EMBL GEMs Bdellovibrio bacteriovorus HD100: Alanine and Aspartate Metabolism
Organism: Bdellovibrio bacteriovorus HD100
7 reactions and 7 genes.
The model file names no subsystems; reactions are grouped by the subsystem or pathway that their identifiers have in BiGG, VMH, KEGG or MetaCyc, so a group may be only a fragment of its pathway.

1. Alanine racemase (ALAR), EC 5.1.1.1
   L-Alanine <=> D-Alanine  (cytosol)
   Genes: alr [WP_011165487_1]

2. D-Amino acid dehydrogenase (DAAD), EC 1.4.99.1
   D-Alanine + FAD + H2O => FADH2 + Ammonium + Pyruvate  (cytosol)
   Genes: BD_RS01500 [WP_011162919_1]

3. E L-alanine-alpha-keto acid aminotransferase (ASPTA6), EC 2.6.1.12
   L-Alanine + Oxaloacetate <=> L-Aspartate + Pyruvate  (cytosol)
   Genes: BD_RS06640 [WP_011163950_1]

4. L-aspartate oxidase (ASPO1), EC 1.4.3.2
   L-Aspartate + H2O + O2 => Hydrogen peroxide + Ammonium + Oxaloacetate  (cytosol)
   Genes: nadB [WP_011165490_1]

5. Aspartate transaminase (ASPTA), EC 2.6.1.1
   2-Oxoglutarate + L-Aspartate <=> L-Glutamate + Oxaloacetate  (cytosol)
   Genes: BD_RS02845 [WP_011163190_1]

6. L-aspartase (ASPT), EC 4.3.1.1
   L-Aspartate => Fumarate + Ammonium  (cytosol)
   Genes: aspA [WP_038450101_1]

7. L-asparaginase (ASNN), EC 3.5.1.38
   L-Asparagine + H2O => L-Aspartate + Ammonium  (cytosol)
   Genes: BD_RS16625 [WP_011165953_1]

Genes: alr, BD_RS16625, nadB, aspA, BD_RS02845, BD_RS06640, BD_RS01500